A KEGG organism pathway
Organism: Sphingomonas psychrotolerans (Prokaryotes > Bacteria > Alphaproteobacteria > Sphingomonas) (part 2 of 3)
Derived from the reference map by orthology, which does not show that the pathway is active here.

## Reaction sequence 16 (genes listed for only part of it)
3. L-Aspartate 4-semialdehyde <=> (2S,4S)-4-Hydroxy-2,3,4,5-tetrahydrodipicolinate. L-Aspartate 4-semialdehyde + Pyruvate <=> (2S,4S)-4-Hydroxy-2,3,4,5-tetrahydrodipicolinate + H2O (R10147, EC 4.3.3.7). Catalysed by 4-hydroxy-tetrahydrodipicolinate synthase: CVN68_03850, CVN68_11685.
4. (2S,4S)-4-Hydroxy-2,3,4,5-tetrahydrodipicolinate <=> 2,3,4,5-Tetrahydrodipicolinate. Reaction R04198 or R04199. No gene is listed for this step.
5. 2,3,4,5-Tetrahydrodipicolinate <=> LL-2,6-Diaminoheptanedioate. Reaction R07613. No gene is listed for this step.
6. LL-2,6-Diaminoheptanedioate <=> meso-2,6-Diaminoheptanedioate (R02735, EC 5.1.1.7). Catalysed by diaminopimelate epimerase: dapF (CVN68_16545).
7. meso-2,6-Diaminoheptanedioate <=> L-Lysine. meso-2,6-Diaminoheptanedioate <=> L-Lysine + CO2 (R00451, EC 4.1.1.20). Catalysed by diaminopimelate decarboxylase: CVN68_07385, lysA (CVN68_13895).

## Reaction sequence 17 (genes listed for only part of it)
1. Ammonia <=> L-Glutamine. ATP + L-Glutamate + Ammonia <=> ADP + Orthophosphate + L-Glutamine (R00253, EC 6.3.1.2). Catalysed by glutamine synthetase: glnA (CVN68_10115).
2. L-Glutamine <=> Carbamoyl phosphate. 2 ATP + L-Glutamine + HCO3- + H2O <=> 2 ADP + Orthophosphate + L-Glutamate + Carbamoyl phosphate (R00575, EC 6.3.5.5). Catalysed by carbamoyl-phosphate synthase large subunit: CVN68_05260; carbamoyl-phosphate synthase small subunit: CVN68_05270.
3. Carbamoyl phosphate <=> L-Citrulline. Carbamoyl phosphate + L-Ornithine <=> Orthophosphate + L-Citrulline (R01398, EC 2.1.3.3). Catalysed by ornithine carbamoyltransferase: argF (CVN68_10270).
4. L-Citrulline <=> N-(L-Arginino)succinate. ATP + L-Citrulline + L-Aspartate <=> AMP + Diphosphate + N-(L-Arginino)succinate (R01954, EC 6.3.4.5). Catalysed by argininosuccinate synthase: CVN68_19375.
5. N-(L-Arginino)succinate <=> L-Arginine. N-(L-Arginino)succinate <=> Fumarate + L-Arginine (R01086, EC 4.3.2.1). Catalysed by argininosuccinate lyase: argH (CVN68_13905).
6. L-Arginine <=> CO2 + Ammonia. Reaction R13308. No gene is listed for this step.

## Reaction sequence 18 (genes listed for only part of it)
1. L-Valine <=> 3-Methyl-2-oxobutanoic acid. Reaction R01214 (CVN68_20325), as in step 5 of reaction sequence 1.
2. 3-Methyl-2-oxobutanoic acid <=> 2-Dehydropantoate. 5,10-Methylenetetrahydrofolate + 3-Methyl-2-oxobutanoic acid + H2O <=> Tetrahydrofolate + 2-Dehydropantoate (R01226, EC 2.1.2.11). Catalysed by 3-methyl-2-oxobutanoate hydroxymethyltransferase: panB (CVN68_20865).
3. 2-Dehydropantoate <=> (R)-Pantoate. (R)-Pantoate + NADP+ <=> 2-Dehydropantoate + NADPH + H+ (R02472, EC 1.1.1.169). Catalysed by 2-dehydropantoate 2-reductase: CVN68_08390.
4. New starting compound: L-Aspartate <=> beta-Alanine. Reaction R00489. No gene is listed for this step.
5. (R)-Pantoate + beta-Alanine <=> Pantothenate. ATP + (R)-Pantoate + beta-Alanine <=> AMP + Diphosphate + Pantothenate (R02473, EC 6.3.2.1). Catalysed by pantoate--beta-alanine ligase: CVN68_15595.

## Reaction sequence 19
1. Chorismate <=> Prephenate (R01715, EC 5.4.99.5). Catalysed by chorismate mutase: CVN68_16690.
2. Prephenate <=> Phenylpyruvate. Prephenate <=> Phenylpyruvate + H2O + CO2 (R01373, EC 4.2.1.51). Catalysed by prephenate dehydratase: CVN68_13370.
3. Phenylpyruvate <=> L-Phenylalanine. L-Phenylalanine + 2-Oxoglutarate <=> Phenylpyruvate + L-Glutamate (R00694, EC 2.6.1.1, 2.6.1.9). Catalysed by aspartate aminotransferase: CVN68_14790; histidinol-phosphate aminotransferase: CVN68_14630.

## Reaction sequence 20 (genes listed for only part of it)
1. D-Glucose 1-phosphate <=> dTDP-glucose. dTTP + D-Glucose 1-phosphate <=> Diphosphate + dTDP-glucose (R02328, EC 2.7.7.24). Catalysed by glucose-1-phosphate thymidylyltransferase: rfbA (CVN68_21920).
2. dTDP-glucose <=> dTDP-4-oxo-6-deoxy-D-glucose. dTDP-glucose <=> dTDP-4-oxo-6-deoxy-D-glucose + H2O (R06513, EC 4.2.1.46). Catalysed by dTDP-glucose 4,6-dehydratase: rfbB (CVN68_21925).
3. dTDP-4-oxo-6-deoxy-D-glucose <=> dTDP-4-dehydro-beta-L-rhamnose. Reaction R06514. No gene is listed for this step.
4. dTDP-4-dehydro-beta-L-rhamnose <=> dTDP-L-rhamnose. dTDP-L-rhamnose + NADP+ <=> dTDP-4-dehydro-beta-L-rhamnose + NADPH + H+ (R02777, EC 1.1.1.133). Catalysed by dTDP-4-dehydrorhamnose reductase: CVN68_00510.

## Reaction sequence 21 (genes listed for only part of it)
1. Dimethylallyl diphosphate + Isopentenyl diphosphate <=> Geranyl diphosphate. Dimethylallyl diphosphate + Isopentenyl diphosphate <=> Diphosphate + Geranyl diphosphate (R01658, EC 2.5.1.1). Catalysed by farnesyl diphosphate synthase: CVN68_16255.
2. Geranyl diphosphate + Isopentenyl diphosphate <=> trans,trans-Farnesyl diphosphate. Geranyl diphosphate + Isopentenyl diphosphate <=> Diphosphate + trans,trans-Farnesyl diphosphate (R02003, EC 2.5.1.10). Catalysed by farnesyl diphosphate synthase: CVN68_16255.
3. trans,trans-Farnesyl diphosphate + Isopentenyl diphosphate <=> Geranylgeranyl diphosphate. Reaction R02061. No gene is listed for this step.

## Reaction sequence 22 (genes listed for only part of it)
1. Lycopene <=> delta-Carotene. Reaction R06963. No gene is listed for this step.
2. delta-Carotene <=> alpha-Carotene (R06962, EC 5.5.1.19). Catalysed by lycopene beta-cyclase: crtY.
3. alpha-Carotene <=> Zeinoxanthin. alpha-Carotene + 2 Reduced ferredoxin + H+ + Oxygen <=> Zeinoxanthin + 2 Oxidized ferredoxin + H2O (R07530, EC 1.14.15.24). Catalysed by beta-carotene 3-hydroxylase: CVN68_14915.
4. Zeinoxanthin <=> Lutein. Reaction R07531. No gene is listed for this step.

## Further reactions
  Delta7-Avenasterol <=> 5-Dehydroavenasterol. Delta7-Avenasterol + 2 Ferrocytochrome b5 + Oxygen + 2 H+ <=> 5-Dehydroavenasterol + 2 Ferricytochrome b5 + 2 H2O (R07486, EC 1.14.19.20). Catalysed by Delta7-sterol 5-desaturase: CVN68_16225.
  Episterol <=> 5-Dehydroepisterol. Episterol + 2 Ferrocytochrome b5 + Oxygen + 2 H+ <=> 5-Dehydroepisterol + 2 Ferricytochrome b5 + 2 H2O (R07491, EC 1.14.19.20). Catalysed by Delta7-sterol 5-desaturase: CVN68_16225.
  3-Oxo-OPC8-CoA <=> OPC6-CoA. OPC6-CoA + Acetyl-CoA <=> CoA + 3-Oxo-OPC8-CoA (R07891, EC 2.3.1.16). Catalysed by acetyl-CoA acyltransferase: CVN68_09470, CVN68_15285, CVN68_11210.
  3-Oxo-OPC6-CoA <=> OPC4-CoA. OPC4-CoA + Acetyl-CoA <=> CoA + 3-Oxo-OPC6-CoA (R07895, EC 2.3.1.16). Catalysed by acetyl-CoA acyltransferase: CVN68_09470, CVN68_15285, CVN68_11210.
  3-Oxo-OPC4-CoA <=> (+)-7-Isojasmonic acid CoA. (+)-7-Isojasmonic acid CoA + Acetyl-CoA <=> CoA + 3-Oxo-OPC4-CoA (R07899, EC 2.3.1.16). Catalysed by acetyl-CoA acyltransferase: CVN68_09470, CVN68_15285, CVN68_11210.
  Acetyl-CoA <=> Acetoacetyl-CoA. 2 Acetyl-CoA <=> CoA + Acetoacetyl-CoA (R00238, EC 2.3.1.16, 2.3.1.9). Catalysed by acetyl-CoA C-acetyltransferase: CVN68_02625, CVN68_06715, CVN68_09470, CVN68_11055, CVN68_15285; acetyl-CoA acyltransferase: CVN68_09470, CVN68_15285, CVN68_11210.
  (5S,6S)-6-Amino-5-hydroxycyclohexa-1,3-diene-1-carboxylate <=> (1R,6S)-6-Amino-5-oxocyclohex-2-ene-1-carboxylate (R09707, EC 5.3.3.17). Catalysed by trans-2,3-dihydro-3-hydroxyanthranilate isomerase: CVN68_04180.
  2-Phosphoglycolate <=> Glycolate. 2-Phosphoglycolate + H2O <=> Glycolate + Orthophosphate (R01334, EC 3.1.3.18). Catalysed by phosphoglycolate phosphatase: CVN68_13600, CVN68_18515, CVN68_21330.
  Glycine <=> L-Serine. 5,10-Methylenetetrahydrofolate + Glycine + H2O <=> Tetrahydrofolate + L-Serine (R00945, EC 2.1.2.1). Catalysed by glycine hydroxymethyltransferase: glyA (CVN68_15525).
  Hydroxypyruvate <=> D-Glycerate. D-Glycerate + NAD+ <=> Hydroxypyruvate + NADH + H+ (R01388, EC 1.1.1.26). Catalysed by glyoxylate reductase: CVN68_06730.
  D-Glycerate <=> 3-Phospho-D-glycerate. ATP + D-Glycerate <=> ADP + 3-Phospho-D-glycerate (R01514, EC 2.7.1.31). Catalysed by D-glycerate 3-kinase: CVN68_17035.
  Glycine <=> Ammonia. Glycine + Tetrahydrofolate + NAD+ <=> 5,10-Methylenetetrahydrofolate + Ammonia + CO2 + NADH + H+ (R01221, EC 1.4.1.27). Catalysed by glycine cleavage system P protein (glycine dehydrogenase) subunit 1: CVN68_09565, CVN68_22360; glycine cleavage system P protein (glycine dehydrogenase) subunit 2: CVN68_09560, CVN68_22365; dihydrolipoyl dehydrogenase: lpdA (CVN68_09965), lpdA (CVN68_18065); glycine cleavage system T protein (aminomethyltransferase): CVN68_09575; glycine cleavage system H protein: gcvH (CVN68_09570).
  Demethylmenaquinol <=> Menaquinol. Demethylmenaquinol + S-Adenosyl-L-methionine <=> Menaquinol + S-Adenosyl-L-homocysteine (R09736, EC 2.1.1.163). Catalysed by demethylmenaquinone methyltransferase / 2-methoxy-6-polyprenyl-1,4-benzoquinol methylase: ubiE.
  D-Fructose 6-phosphate <=> D-Mannose 6-phosphate. D-Mannose 6-phosphate <=> D-Fructose 6-phosphate (R00772, EC 5.3.1.8). Catalysed by mannose-6-phosphate isomerase: CVN68_18550.
  D-Mannose 6-phosphate <=> D-Mannose 1-phosphate (R01818, EC 5.4.2.8). Catalysed by phosphomannomutase: CVN68_15610.
  D-Mannose 1-phosphate <=> GDP-mannose. GTP + D-Mannose 1-phosphate <=> Diphosphate + GDP-mannose (R00885, EC 2.7.7.13). Catalysed by mannose-1-phosphate guanylyltransferase: CVN68_18000.
  L-Galactose <=> L-Galactono-1,4-lactone. L-Galactose + NAD+ <=> L-Galactono-1,4-lactone + NADH + H+ (R07675, EC 1.1.1.122). Catalysed by D-threo-aldose 1-dehydrogenase: CVN68_01380, CVN68_16995.
  Glycine <=> 5-Aminolevulinate. Succinyl-CoA + Glycine <=> 5-Aminolevulinate + CoA + CO2 (R00830, EC 2.3.1.37). Catalysed by 5-aminolevulinate synthase: hemA (CVN68_15555), hemA (CVN68_17675).
  Anthraniloyl-CoA <=> 2-Methylquinolin-4-ol. Anthraniloyl-CoA + 2 Malonyl-CoA <=> 2-Methylquinolin-4-ol + 3 CO2 + 3 CoA (R12049, EC 2.3.1.-). Catalysed by acyl carrier protein: CVN68_00735, CVN68_05600.
  Indoleglycerol phosphate <=> Indole. Indoleglycerol phosphate <=> Indole + D-Glyceraldehyde 3-phosphate (R02340, EC 4.2.1.20). Catalysed by tryptophan synthase alpha chain: CVN68_05065; tryptophan synthase beta chain: trpB.
  L-Methionine <=> S-Adenosyl-L-methionine. Orthophosphate + Diphosphate + S-Adenosyl-L-methionine <=> ATP + L-Methionine + H2O (R00177, EC 2.5.1.6). Catalysed by S-adenosylmethionine synthetase: CVN68_17750.
  L-Tryptophan <=> 7-Chloro-L-tryptophan. L-Tryptophan + FADH2 + Cl- + Oxygen + H+ <=> 7-Chloro-L-tryptophan + FAD + 2 H2O (R09570, EC 1.14.19.9). Catalysed by tryptophan 7-halogenase: CVN68_01435, CVN68_02715, CVN68_02720, CVN68_05135, CVN68_09110, CVN68_09115, CVN68_09185, CVN68_09190, CVN68_10685, CVN68_10690, CVN68_20490.
  Canthaxanthin <=> Phoenicoxanthin. Canthaxanthin + 2 Reduced ferredoxin + H+ + Oxygen <=> Phoenicoxanthin + 2 Oxidized ferredoxin + H2O (R07568, EC 1.14.15.24). Catalysed by beta-carotene 3-hydroxylase: CVN68_14915.
  Phoenicoxanthin <=> Astaxanthin. Phoenicoxanthin + 2 Reduced ferredoxin + H+ + Oxygen <=> Astaxanthin + 2 Oxidized ferredoxin + H2O (R07572, EC 1.14.15.24). Catalysed by beta-carotene 3-hydroxylase: CVN68_14915.
  L-Arogenate <=> L-Tyrosine. L-Arogenate + NAD+ <=> L-Tyrosine + CO2 + NADH + H+ (R00732, EC 1.3.1.43). Catalysed by cyclohexadieny/prephenate dehydrogenase: CVN68_14625.
  L-Arogenate <=> L-Phenylalanine. L-Arogenate <=> L-Phenylalanine + H2O + CO2 (R00691, EC 4.2.1.51). Catalysed by prephenate dehydratase: CVN68_13370.
  3-Dehydroshikimate <=> 3,4-Dihydroxybenzoate. 3-Dehydroshikimate <=> 3,4-Dihydroxybenzoate + H2O (R01627, EC 4.2.1.118). Catalysed by 3-dehydroshikimate dehydratase: CVN68_02870.
  L-Glutamate + L-Cysteine => gamma-L-Glutamyl-L-cysteine. ATP + L-Glutamate + L-Cysteine <=> ADP + Orthophosphate + gamma-L-Glutamyl-L-cysteine (R00894, EC 6.3.2.2). Catalysed by glutamate---cysteine ligase: CVN68_18970.
  L-Histidine => Hercynine. L-Histidine + 3 S-Adenosyl-L-methionine + H+ <=> Hercynine + 3 S-Adenosyl-L-homocysteine (R01169, EC 2.1.1.44). Catalysed by L-histidine Nalpha-methyltransferase: egtD (CVN68_15810).
  trans,trans-Farnesyl diphosphate <=> di-trans,poly-cis-Undecaprenyl diphosphate. trans,trans-Farnesyl diphosphate + 8 Isopentenyl diphosphate <=> di-trans,poly-cis-Undecaprenyl diphosphate + 8 Diphosphate (R06447, EC 2.5.1.31). Catalysed by undecaprenyl diphosphate synthase: uppS (CVN68_05335).
  trans,trans-Farnesyl diphosphate <=> all-trans-Octaprenyl diphosphate. trans,trans-Farnesyl diphosphate + 5 Isopentenyl diphosphate <=> all-trans-Octaprenyl diphosphate + 5 Diphosphate (R09248, EC 2.5.1.90). Catalysed by octaprenyl-diphosphate synthase: CVN68_16685.
  Acyl-carrier protein + Malonyl-CoA <=> Malonyl-[acyl-carrier protein]. Malonyl-CoA + Acyl-carrier protein <=> CoA + Malonyl-[acyl-carrier protein] (R01626, EC 2.3.1.39). Catalysed by [acyl-carrier-protein] S-malonyltransferase: fabD (CVN68_05620).
  Acetyl-CoA <=> Malonyl-CoA. ATP + Acetyl-CoA + HCO3- <=> ADP + Orthophosphate + Malonyl-CoA (R00742, EC 6.4.1.2). Catalysed by acetyl-CoA carboxylase, biotin carboxylase subunit: accC (CVN68_20935); acetyl-CoA carboxylase carboxyl transferase subunit alpha: CVN68_00680; acetyl-CoA carboxylase carboxyl transferase subunit beta: CVN68_05070; acetyl-CoA carboxylase biotin carboxyl carrier protein: accB (CVN68_20940).
  Acetaldehyde <=> Acetate. Acetaldehyde + NAD+ + H2O <=> Acetate + NADH + H+ (R00710, EC 1.2.1.3). Catalysed by aldehyde dehydrogenase (NAD+): CVN68_10120, CVN68_17340.
  Acetate <=> Acetyl-CoA. ATP + Acetate + CoA <=> AMP + Diphosphate + Acetyl-CoA (R00235, EC 6.2.1.1). Catalysed by acetyl-CoA synthetase: acs (CVN68_18250).
  Propanoyl-CoA + Acetyl-CoA <=> 2-Methylacetoacetyl-CoA. Propanoyl-CoA + Acetyl-CoA <=> CoA + 2-Methylacetoacetyl-CoA (R00927, EC 2.3.1.16). Catalysed by acetyl-CoA acyltransferase: CVN68_09470, CVN68_15285, CVN68_11210.
  cis-beta-D-Glucosyl-2-hydroxycinnamate <=> cis-2-Hydroxycinnamate. cis-beta-D-Glucosyl-2-hydroxycinnamate + H2O <=> cis-2-Hydroxycinnamate + D-Glucose (R04998, EC 3.2.1.21). Catalysed by beta-glucosidase: CVN68_09095, CVN68_09200, CVN68_09220, CVN68_12640, CVN68_14470, CVN68_16040.
  Malonyl-CoA <=> Dodecanoyl-[acyl-carrier protein]. Malonyl-CoA + Acetyl-CoA <=> Dodecanoyl-[acyl-carrier protein] (R11671). Catalysed by 3-oxoacyl-[acyl-carrier protein] reductase: CVN68_02615, fabG (CVN68_05610), CVN68_18135, CVN68_18180, CVN68_20050, CVN68_22405; enoyl-[acyl-carrier protein] reductase I: CVN68_11385; [acyl-carrier-protein] S-malonyltransferase: fabD.
  4-Hydroxybenzoyl-CoA <=> 4-Hydroxybenzoate. 4-Hydroxybenzoyl-CoA + H2O <=> 4-Hydroxybenzoate + CoA (R01301, EC 3.1.2.23). Catalysed by 4-hydroxybenzoyl-CoA thioesterase: CVN68_17360.
  L-Aspartate <=> Oxaloacetate. L-Aspartate + 2-Oxoglutarate <=> Oxaloacetate + L-Glutamate (R00355, EC 2.6.1.1). Catalysed by aspartate aminotransferase: CVN68_14790.
  Oxaloacetate <=> Phosphoenolpyruvate. ATP + Oxaloacetate <=> ADP + Phosphoenolpyruvate + CO2 (R00341, EC 4.1.1.49). Catalysed by phosphoenolpyruvate carboxykinase (ATP): CVN68_03995.
  Pyruvate <=> Phosphoenolpyruvate. ATP + Pyruvate <=> ADP + Phosphoenolpyruvate (R00200, EC 2.7.1.40). Catalysed by pyruvate kinase: pyk (CVN68_18795).
  Pyruvate <=> Acetyl-CoA. Pyruvate + CoA + NAD+ <=> Acetyl-CoA + CO2 + NADH + H+ (R00209, EC 1.2.1.104). Catalysed by pyruvate dehydrogenase E1 component subunit alpha: pdhA (CVN68_05205); pyruvate dehydrogenase E1 component subunit beta: CVN68_05200; dihydrolipoyl dehydrogenase: lpdA; pyruvate dehydrogenase E2 component (dihydrolipoyllysine-residue acetyltransferase): CVN68_09945.
  Pyruvate <=> Acetyl-CoA. 2 Reduced ferredoxin + Acetyl-CoA + CO2 + 2 H+ <=> 2 Oxidized ferredoxin + Pyruvate + CoA (R01196, EC 1.2.7.11). Catalysed by 2-oxoglutarate/2-oxoacid ferredoxin oxidoreductase subunit alpha: CVN68_04815; 2-oxoglutarate/2-oxoacid ferredoxin oxidoreductase subunit beta: CVN68_04820.
  Feruloyl-CoA <=> 4-Hydroxy-3-methoxyphenyl-beta-hydroxypropanoyl-CoA. Feruloyl-CoA + H2O <=> 4-Hydroxy-3-methoxyphenyl-beta-hydroxypropanoyl-CoA (R05772, EC 4.1.2.61). Catalysed by feruloyl-CoA hydratase/lyase: CVN68_17210.
  4-Hydroxy-3-methoxyphenyl-beta-hydroxypropanoyl-CoA <=> 4-Hydroxy-3-methoxy-benzaldehyde. 4-Hydroxy-3-methoxyphenyl-beta-hydroxypropanoyl-CoA <=> 4-Hydroxy-3-methoxy-benzaldehyde + Acetyl-CoA (R05773, EC 4.1.2.61). Catalysed by feruloyl-CoA hydratase/lyase: CVN68_17210.
  Sinapyl alcohol <=> Syringyl lignin (R03919, EC 1.11.1.21). Catalysed by catalase-peroxidase: katG (CVN68_08795).
  Dopamine <=> 3,4-Dihydroxyphenylacetaldehyde. Dopamine + H2O + Oxygen <=> 3,4-Dihydroxyphenylacetaldehyde + Ammonia + Hydrogen peroxide (R04300, EC 1.4.3.4). Catalysed by monoamine oxidase: CVN68_06660, CVN68_14635.
  L-Tyrosine <=> 3-(4-Hydroxyphenyl)pyruvate. L-Tyrosine + 2-Oxoglutarate <=> 3-(4-Hydroxyphenyl)pyruvate + L-Glutamate (R00734, EC 2.6.1.1, 2.6.1.9). Catalysed by aspartate aminotransferase: CVN68_14790; histidinol-phosphate aminotransferase: CVN68_14630.
  Coniferyl alcohol <=> Guaiacyl lignin (R02596, EC 1.11.1.21). Catalysed by catalase-peroxidase: katG.
  4-Coumaryl alcohol <=> p-Hydroxyphenyl lignin (R04007, EC 1.11.1.21). Catalysed by catalase-peroxidase: katG.
  all-trans-Neurosporene <=> beta-Zeacarotene (R04801, EC 5.5.1.19). Catalysed by lycopene beta-cyclase: crtY.
  Dimethylallyl diphosphate <=> tRNA containing 6-isopentenyladenosine. Dimethylallyl diphosphate + tRNA adenine <=> Diphosphate + tRNA containing 6-isopentenyladenosine (R01122, EC 2.5.1.75). Catalysed by tRNA dimethylallyltransferase: CVN68_01050.
  Dimethylallyl diphosphate <=> 1-Hydroxy-2-methyl-2-butenyl 4-diphosphate. Dimethylallyl diphosphate + 2 Oxidized ferredoxin + H2O <=> 1-Hydroxy-2-methyl-2-butenyl 4-diphosphate + 2 Reduced ferredoxin + 2 H+ (R08210, EC 1.17.7.4). Catalysed by 4-hydroxy-3-methylbut-2-en-1-yl diphosphate reductase: CVN68_09585.
  Menaquinone <=> Menaquinol. Menaquinone + H+ + NADH <=> Menaquinol + NAD+ (R02964, EC 1.6.5.2). Catalysed by NAD(P)H dehydrogenase (quinone): CVN68_09910.
  Isochorismate <=> Salicylate. Isochorismate <=> Salicylate + Pyruvate (R06602, EC 4.2.99.21). Catalysed by isochorismate pyruvate lyase: CVN68_15505.
  Phylloquinol <=> Phylloquinone. Phylloquinone + NADH + H+ <=> Phylloquinol + NAD+ (R03816, EC 1.6.5.2). Catalysed by NAD(P)H dehydrogenase (quinone): CVN68_09910.
  L-Valine <=> 3-Methyl-2-oxobutanoic acid. L-Valine + H2O + NAD+ <=> 3-Methyl-2-oxobutanoic acid + Ammonia + NADH + H+ (R01434, EC 1.4.1.9). Catalysed by leucine dehydrogenase: CVN68_01330.
  L-Isoleucine <=> (S)-3-Methyl-2-oxopentanoic acid. L-Isoleucine + NAD+ + H2O <=> (S)-3-Methyl-2-oxopentanoic acid + Ammonia + NADH + H+ (R02196, EC 1.4.1.9). Catalysed by leucine dehydrogenase: CVN68_01330.
  2-Oxoglutarate <=> Succinyl-CoA. 2 Reduced ferredoxin + Succinyl-CoA + CO2 + 2 H+ <=> 2 Oxidized ferredoxin + 2-Oxoglutarate + CoA (R01197, EC 1.2.7.11, 1.2.7.3). Catalysed by 2-oxoglutarate/2-oxoacid ferredoxin oxidoreductase subunit alpha: CVN68_04815; 2-oxoglutarate/2-oxoacid ferredoxin oxidoreductase subunit beta: CVN68_04820.
  2-Oxoglutarate <=> Succinyl-CoA. 2-Oxoglutarate + CoA + NAD+ <=> Succinyl-CoA + CO2 + NADH + H+ (R08549, EC 1.2.1.105). Catalysed by 2-oxoglutarate dehydrogenase E1 component: sucA (CVN68_18080); dihydrolipoyl dehydrogenase: lpdA; 2-oxoglutarate dehydrogenase E2 component (dihydrolipoamide succinyltransferase): CVN68_18075.
  L-Glutamate <=> 2-Oxoglutarate. 2 L-Glutamate + NADP+ <=> L-Glutamine + 2-Oxoglutarate + NADPH + H+ (R00114, EC 1.4.1.13). Catalysed by glutamate synthase (NADPH) large chain: CVN68_14350; glutamate synthase (NADPH) small chain: CVN68_14335.
  L-Glutamate <=> L-Glutamyl 5-phosphate. ATP + L-Glutamate <=> ADP + L-Glutamyl 5-phosphate (R00239, EC 2.7.2.11). Catalysed by glutamate 5-kinase: CVN68_07790.
  L-Glutamate <=> N-Acetyl-L-glutamate. Acetyl-CoA + L-Glutamate <=> CoA + N-Acetyl-L-glutamate (R00259, EC 2.3.1.1). Catalysed by glutamate N-acetyltransferase / amino-acid N-acetyltransferase: CVN68_06525.
  N-Acetyl-L-glutamate <=> N-Acetyl-L-glutamate 5-phosphate. ATP + N-Acetyl-L-glutamate <=> ADP + N-Acetyl-L-glutamate 5-phosphate (R02649, EC 2.7.2.8). Catalysed by acetylglutamate kinase: argB (CVN68_15785).
  Uroporphyrinogen I <=> Coproporphyrinogen I. Uroporphyrinogen I <=> Coproporphyrinogen I + 4 CO2 (R04972, EC 4.1.1.37). Catalysed by uroporphyrinogen decarboxylase: CVN68_15005.
  Heme <=> Heme O. Heme + H2O + trans,trans-Farnesyl diphosphate <=> Heme O + Diphosphate (R07411, EC 2.5.1.141). Catalysed by heme o synthase: CVN68_15970.
  Heme O <=> Heme A. Heme O + H2O + 2 Acceptor <=> Heme A + 2 Reduced acceptor (R07412, EC 1.17.99.9). Catalysed by heme a synthase: CVN68_10015.
  3-Phospho-D-glycerate <=> 3-Phospho-D-glyceroyl phosphate. ATP + 3-Phospho-D-glycerate <=> ADP + 3-Phospho-D-glyceroyl phosphate (R01512, EC 2.7.2.3). Catalysed by phosphoglycerate kinase: pgk (CVN68_04280).
  3-Phospho-D-glycerate <=> 3-Phosphonooxypyruvate. 3-Phospho-D-glycerate + NAD+ <=> 3-Phosphonooxypyruvate + NADH + H+ (R01513, EC 1.1.1.95). Catalysed by D-3-phosphoglycerate dehydrogenase / 2-oxoglutarate reductase: CVN68_13400.
  L-Serine <=> Pyruvate. L-Serine <=> Pyruvate + Ammonia (R00220, EC 4.3.1.19). Catalysed by threonine dehydratase: CVN68_07290, CVN68_20520.
  L-Serine <=> O-Phospho-L-serine. O-Phospho-L-serine + H2O <=> L-Serine + Orthophosphate (R00582, EC 3.1.3.3). Catalysed by phosphoserine phosphatase: serB (CVN68_01055).
  O-Phospho-L-serine <=> 3-Phosphonooxypyruvate. O-Phospho-L-serine + 2-Oxoglutarate <=> 3-Phosphonooxypyruvate + L-Glutamate (R04173, EC 2.6.1.52). Catalysed by phosphoserine aminotransferase: CVN68_13395.
  L-Cystathionine <=> L-Homocysteine. L-Cystathionine + H2O <=> L-Homocysteine + Ammonia + Pyruvate (R01286, EC 4.4.1.13). Catalysed by cysteine-S-conjugate beta-lyase: metC (CVN68_19410).
  L-Homocysteine <=> L-Methionine. 5-Methyltetrahydrofolate + L-Homocysteine <=> Tetrahydrofolate + L-Methionine (R00946, EC 2.1.1.13). Catalysed by 5-methyltetrahydrofolate--homocysteine methyltransferase: metH (CVN68_11095), CVN68_11100.
  2-(2'-Methylthio)ethylmalic acid <=> 3-(2'-Methylthio)ethylmalic acid (R08620, EC 4.2.1.170). Catalysed by 3-isopropylmalate/(R)-2-methylmalate dehydratase large subunit: leuC.
  2-Oxo-5-methylthiopentanoic acid <=> Homomethionine. 2-Oxo-5-methylthiopentanoic acid + L-Amino acid <=> Homomethionine + 2-Oxo acid (R08622, EC 2.6.1.-). Catalysed by branched-chain amino acid aminotransferase: CVN68_20325.
  L-Homocysteine <=> L-Methionine. 5-Methyltetrahydropteroyltri-L-glutamate + L-Homocysteine <=> Tetrahydropteroyltri-L-glutamate + L-Methionine (R04405, EC 2.1.1.14). Catalysed by 5-methyltetrahydropteroyltriglutamate--homocysteine methyltransferase: CVN68_00875, CVN68_17385.
  2-Phospho-D-glycerate <=> Phosphoenolpyruvate. 2-Phospho-D-glycerate <=> Phosphoenolpyruvate + H2O (R00658, EC 4.2.1.11). Catalysed by enolase 1/2/3: CVN68_05220.
  2-Phospho-D-glycerate <=> 3-Phospho-D-glycerate (R01518, EC 5.4.2.11). Catalysed by 2,3-bisphosphoglycerate-dependent phosphoglycerate mutase: CVN68_18755.
  Ammonia <=> L-Glutamine. L-Glutamine + H2O <=> L-Glutamate + Ammonia (R00256, EC 3.5.1.2, 6.3.5.5). Catalysed by carbamoyl-phosphate synthase large subunit: CVN68_05260; carbamoyl-phosphate synthase small subunit: CVN68_05270; phosphoribosylformylglycinamidine synthase subunit PurQ / glutaminase: CVN68_06955.
  L-Proline <=> (S)-1-Pyrroline-5-carboxylate. L-Proline + NAD+ <=> (S)-1-Pyrroline-5-carboxylate + NADH + H+ (R01248, EC 1.5.1.2). Catalysed by pyrroline-5-carboxylate reductase: CVN68_20310.
  L-Proline <=> (S)-1-Pyrroline-5-carboxylate. L-Proline + NADP+ <=> (S)-1-Pyrroline-5-carboxylate + NADPH + H+ (R01251, EC 1.5.1.2). Catalysed by pyrroline-5-carboxylate reductase: CVN68_20310.
  L-Proline <=> (S)-1-Pyrroline-5-carboxylate. L-Proline + Quinone <=> (S)-1-Pyrroline-5-carboxylate + Hydroquinone (R01253, EC 1.5.5.2). Catalysed by RHH-type transcriptional regulator, proline utilization regulon repressor / proline dehydrogenase / delta 1-pyrroline-5-carboxylate dehydrogenase: putA (CVN68_00870).
  ATP + Glycerol <=> ADP + sn-Glycerol 3-phosphate (R00847, EC 2.7.1.30). Catalysed by glycerol kinase: CVN68_04220, CVN68_12595.
  Links 1-Acylglycerol and Glycerol. 1-Acylglycerol + H2O <=> Glycerol + Fatty acid (R01351, EC 3.1.1.23). Catalysed by acylglycerol lipase: CVN68_06970.
  Links D-Glyceraldehyde and D-Glycerate. D-Glyceraldehyde + NAD+ + H2O <=> D-Glycerate + NADH + H+ (R01752, EC 1.2.1.3). Catalysed by aldehyde dehydrogenase (NAD+): CVN68_10120, CVN68_17340.
  CDP-diacylglycerol <=> Phosphatidylserine. CDP-diacylglycerol + L-Serine <=> CMP + Phosphatidylserine (R01800, EC 2.7.8.8). Catalysed by CDP-diacylglycerol---serine O-phosphatidyltransferase: pssA (CVN68_05365).
  Phosphatidylserine <=> Phosphatidylethanolamine. Phosphatidylserine <=> Phosphatidylethanolamine + CO2 (R02055, EC 4.1.1.65). Catalysed by phosphatidylserine decarboxylase: CVN68_05370.
  Phosphatidate <=> CDP-diacylglycerol. CTP + Phosphatidate <=> Diphosphate + CDP-diacylglycerol (R01799, EC 2.7.7.41). Catalysed by phosphatidate cytidylyltransferase: CVN68_05330.
  Phosphatidate <=> 1-Acyl-sn-glycerol 3-phosphate. Phosphatidate + CoA <=> 1-Acyl-sn-glycerol 3-phosphate + Acyl-CoA (R02241, EC 2.3.1.51). Catalysed by 1-acyl-sn-glycerol-3-phosphate acyltransferase: CVN68_14615.
  Phosphatidylcholine <=> 1,2-Diacyl-sn-glycerol. Phosphatidylcholine + H2O <=> 1,2-Diacyl-sn-glycerol + Choline phosphate (R01312, EC 3.1.4.3). Catalysed by phospholipase C: CVN68_02550, CVN68_02685, CVN68_21375.

The pathway described above: Biosynthesis of secondary metabolites - Sphingomonas psychrotolerans
KEGG pathway sphc01110
